Cardiolipin Biosynthesis CL(10:0/a-13:0/18:2(9Z,11Z)/i-24:0) (SMP0179284)

Organism: Homo sapiens
Category: Metabolic

Description:
Cardiolipin (CL) is an important component of the inner mitochondrial membrane where it constitutes about 20% of the total lipid composition. It is essential for the optimal function of numerous enzymes that are involved in mitochondrial energy metabolism (Wikipedia). Cardiolipin biosynthesis occurs mainly in the mitochondria, but there also exists an alternative synthesis route for CDP-diacylglycerol that takes place in the endoplasmic reticulum. This second route may supplement this pathway. All membrane-localized enzymes are coloured dark green in the image. First, dihydroxyacetone phosphate (or glycerone phosphate) from glycolysis is used by the cytosolic enzyme glycerol-3-phosphate dehydrogenase [NAD(+)] to synthesize sn-glycerol 3-phosphate. Second, the mitochondrial outer membrane enzyme glycerol-3-phosphate acyltransferase esterifies an acyl-group to the sn-1 position of sn-glycerol 3-phosphate to form 1-acyl-sn-glycerol 3-phosphate (lysophosphatidic acid or LPA). Third, the enzyme 1-acyl-sn-glycerol-3-phosphate acyltransferase converts LPA into phosphatidic acid (PA or 1,2-diacyl-sn-glycerol 3-phosphate) by esterifying an acyl-group to the sn-2 position of the glycerol backbone. PA is then transferred to the inner mitochondrial membrane to continue cardiolipin synthesis. Fourth, magnesium-dependent phosphatidate cytidylyltransferase catalyzes the conversion of PA into CDP-diacylglycerol. Fifth, CDP-diacylglycerol--glycerol-3-phosphate 3-phosphatidyltransferase synthesizes phosphatidylglycerophosphate (PGP). Sixth, phosphatidylglycerophosphatase and protein-tyrosine phosphatase dephosphorylates PGP to form phosphatidylglycerol (PG). Last, cardiolipin synthase catalyzes the synthesis of cardiolipin by transferring a phosphatidyl group from a second CDP-diacylglycerol to PG. It requires a divalent metal cation cofactor.

Reactions among these elements:
1. Dihydroxyacetone phosphate + NADH => Glycerol 3-phosphate + NAD; catalyst: Glycerol-3-phosphate dehydrogenase [NAD(+)], cytoplasmic (GPD1)
2. Decanoyl-CoA + Glycerol 3-phosphate => Coenzyme A + LysoPA(10:0/0:0); catalyst: Glycerol-3-phosphate acyltransferase (GPAM), glycerol-3-phosphate acyltransferase
3. LysoPA(10:0/0:0) + Anteisotridecanoyl-CoA => Coenzyme A + PA(10:0/a-13:0); catalyst: 1-Acyl-sn-glycerol-3-phosphate acyltransferase epsilon

Proteins:
Glycerol-3-phosphate dehydrogenase [NAD(+)], cytoplasmic (GPD1, P21695); 1-Acyl-sn-glycerol-3-phosphate acyltransferase epsilon (AGPAT5, Q9NUQ2); Phosphatidate cytidylyltransferase 2 (CDS2, O95674); CDP-diacylglycerol--glycerol-3-phosphate 3-phosphatidyltransferase, mitochondrial (PGS1, Q32NB8); Phosphatidylglycerophosphatase and protein-tyrosine phosphatase 1 (PTPMT1, Q8WUK0); Cardiolipin synthase (CRLS1, Q9UJA2); Glycerol-3-phosphate acyltransferase

Genes in the diagram:
GPAM

Metabolites:
Anteisotridecanoyl-CoA; CDP-DG(18:2(9Z,11Z)/i-24:0); Coenzyme A; Cytidine monophosphate; Cytidine triphosphate; Decanoyl-CoA; Dihydroxyacetone phosphate; Glycerol 3-phosphate; Hydrogen Ion; LysoPA(10:0/0:0); NAD; NADH; PA(10:0/a-13:0); PG(16:0/16:0); Phosphate; Pyrophosphate; Water

References:
PMID 16678169, PMID 21173190, PMID 22409430, PMID 16460752, PMID 24549054, PMID 7772607, PMID 14702039, PMID 17974005